One subsystem of GCA_900200035.1 (dienerlab/2026_strain_course), a genome-scale metabolic model of an organism or community that the file does not name: 8 reactions and 6 genes.

reaction | equation | compartment | EC | gene rule | PMID
5,6-Dihydrouracil amidohydrolase | H2O + Hydrouracil => H+ + 3-Ureidopropanoate | cytosol | 3.5.2.2 | FZTC01000020_1_40 | -
N-Carbamoyl-beta-alanine amidohydrolase | H2O + 2 H+ + 3-Ureidopropanoate => CO2 + NH3 + beta-Alanine | cytosol | 3.5.1.6 | FZTC01000015_1_11 or FZTC01000015_1_329 or FZTC01000015_1_440 or FZTC01000015_1_503 or FZTC01000017_1_95 | -
5,6-Dihydrothymine amidohydrolase | H2O + Dihydrothymine <=> H+ + 3-Ureidoisobutyrate | cytosol | 3.5.2.2 | FZTC01000020_1_40 | -
3-Ureidoisobutyrate amidohydrolase | H2O + 2 H+ + 3-Ureidoisobutyrate => CO2 + NH3 + 3-Aminoisobutanoate | cytosol | 3.5.1.6 | FZTC01000015_1_11 or FZTC01000015_1_329 or FZTC01000015_1_440 or FZTC01000015_1_503 or FZTC01000017_1_95 | -
3-Ureidoisobutyrate amidohydrolase | H2O + 2 H+ + 3-Ureidoisobutyrate => CO2 + NH3 + D-3-Amino-isobutanoate | cytosol | 3.5.1.6 | FZTC01000015_1_11 or FZTC01000015_1_329 or FZTC01000015_1_440 or FZTC01000015_1_503 or FZTC01000017_1_95 | -
3-Ureidoisobutyrate amidohydrolase | H2O + 2 H+ + 3-Ureidoisobutyrate => CO2 + NH3 + L-3-Amino-isobutyrate | cytosol | 3.5.1.6 | FZTC01000015_1_11 or FZTC01000015_1_329 or FZTC01000015_1_440 or FZTC01000015_1_503 or FZTC01000017_1_95 | -
5,6-dihydro-5-fluorouracil amidohydrolase | H2O + 5-Fluorodihydrouracil <=> H+ + 2-Fluoro-3-ureidopropionic acid | cytosol | 3.5.2.2 | FZTC01000020_1_40 | -
alpha-fluoro-beta-ureidopropionic acid amidohydrolase | H2O + 2 H+ + 2-Fluoro-3-ureidopropionic acid => CO2 + NH3 + alpha-Fluoro-beta-alanine | cytosol | 3.5.1.6 | FZTC01000015_1_11 or FZTC01000015_1_329 or FZTC01000015_1_440 or FZTC01000015_1_503 or FZTC01000017_1_95 | -

Genes: FZTC01000015_1_11, FZTC01000015_1_329, FZTC01000015_1_440, FZTC01000015_1_503, FZTC01000017_1_95, FZTC01000020_1_40

Subsystem: thymine degradation